A KEGG organism pathway
Organism: Edaphobacter albus (Prokaryotes > Bacteria > Acidobacteriota > Edaphobacter)
The steps and any description are KEGG's general ones. This genome's genes are matched to them by orthology.

[Reaction sequence 1]
Step 1: Pyruvate => (S)-2-Acetolactate. (S)-2-Acetolactate + CO2 <=> 2 Pyruvate (R00226, EC 2.2.1.6). Catalysed by acetolactate synthase I/II/III large subunit: ilvB (H7846_15195); acetolactate synthase I/III small subunit: ilvN (H7846_15200).
Step 2: (S)-2-Acetolactate <=> 3-Hydroxy-3-methyl-2-oxobutanoic acid (R05071, EC 1.1.1.86). Catalysed by ketol-acid reductoisomerase: ilvC (H7846_15205).
Step 3: 3-Hydroxy-3-methyl-2-oxobutanoic acid => (R)-2,3-Dihydroxy-3-methylbutanoate. (R)-2,3-Dihydroxy-3-methylbutanoate + NADP+ <=> 3-Hydroxy-3-methyl-2-oxobutanoic acid + NADPH + H+ (R04440, EC 1.1.1.86). Catalysed by ketol-acid reductoisomerase: ilvC.
* Alternative to steps 2-3: (S)-2-Acetolactate => (R)-2,3-Dihydroxy-3-methylbutanoate. (R)-2,3-Dihydroxy-3-methylbutanoate + NADP+ <=> (S)-2-Acetolactate + NADPH + H+ (R04439, EC 1.1.1.86). Catalysed by ketol-acid reductoisomerase: ilvC.
Step 4: (R)-2,3-Dihydroxy-3-methylbutanoate => 3-Methyl-2-oxobutanoic acid. (R)-2,3-Dihydroxy-3-methylbutanoate <=> 3-Methyl-2-oxobutanoic acid + H2O (R04441, EC 4.2.1.9). Catalysed by dihydroxy-acid dehydratase: ilvD (H7846_15185).
Step 5: 3-Methyl-2-oxobutanoic acid <=> L-Valine. L-Valine + 2-Oxoglutarate <=> 3-Methyl-2-oxobutanoic acid + L-Glutamate (R01214, EC 2.6.1.42). Catalysed by branched-chain amino acid aminotransferase: H7846_03740.
Step 6: New starting compound: 2-Oxobutanoate => (S)-2-Aceto-2-hydroxybutanoate. Pyruvate + 2-Oxobutanoate <=> (S)-2-Aceto-2-hydroxybutanoate + CO2 (R08648, EC 2.2.1.6). Catalysed by acetolactate synthase I/II/III large subunit: ilvB; acetolactate synthase I/III small subunit: ilvN.
Step 7: (S)-2-Aceto-2-hydroxybutanoate <=> (R)-3-Hydroxy-3-methyl-2-oxopentanoate (R05069, EC 1.1.1.86). Catalysed by ketol-acid reductoisomerase: ilvC.
Step 8: (R)-3-Hydroxy-3-methyl-2-oxopentanoate => (R)-2,3-Dihydroxy-3-methylpentanoate. (R)-2,3-Dihydroxy-3-methylpentanoate + NADP+ <=> (R)-3-Hydroxy-3-methyl-2-oxopentanoate + NADPH + H+ (R05068, EC 1.1.1.86). Catalysed by ketol-acid reductoisomerase: ilvC.
Step 9: (R)-2,3-Dihydroxy-3-methylpentanoate => (S)-3-Methyl-2-oxopentanoic acid. (R)-2,3-Dihydroxy-3-methylpentanoate <=> (S)-3-Methyl-2-oxopentanoic acid + H2O (R05070, EC 4.2.1.9). Catalysed by dihydroxy-acid dehydratase: ilvD.
Step 10: (S)-3-Methyl-2-oxopentanoic acid <=> L-Isoleucine. L-Isoleucine + 2-Oxoglutarate <=> (S)-3-Methyl-2-oxopentanoic acid + L-Glutamate (R02199, EC 2.6.1.42). Catalysed by branched-chain amino acid aminotransferase: H7846_03740.

[Reaction sequence 2]
Step 1: Oxaloacetate + Acetyl-CoA => Citrate. Citrate + CoA <=> Acetyl-CoA + H2O + Oxaloacetate (R00351, EC 2.3.3.5). Catalysed by 2-methylcitrate synthase: H7846_04895.
Step 2: Citrate => Isocitrate. Citrate <=> cis-Aconitate + H2O (R01325, EC 4.2.1.3). Catalysed by aconitate hydratase A / 2-methylisocitrate dehydratase: acnA (H7846_17560). Then: Isocitrate <=> cis-Aconitate + H2O (R01900, EC 4.2.1.3). Catalysed by aconitate hydratase A / 2-methylisocitrate dehydratase: acnA. Alternatively: Citrate <=> Isocitrate (R01324, EC 4.2.1.3). Catalysed by aconitate hydratase A / 2-methylisocitrate dehydratase: acnA.
Step 3: Isocitrate => 2-Oxoglutarate. Isocitrate + NADP+ <=> Oxalosuccinate + NADPH + H+ (R01899, EC 1.1.1.42). Catalysed by isocitrate dehydrogenase: H7846_08520. Then: Oxalosuccinate <=> 2-Oxoglutarate + CO2 (R00268, EC 1.1.1.42). Catalysed by isocitrate dehydrogenase: H7846_08520. Alternatively: Isocitrate + NADP+ <=> 2-Oxoglutarate + CO2 + NADPH + H+ (R00267, EC 1.1.1.42). Catalysed by isocitrate dehydrogenase: H7846_08520. Alternatively: Isocitrate + NAD+ <=> 2-Oxoglutarate + CO2 + NADH + H+ (R00709, EC 1.1.1.41). Catalysed by isocitrate dehydrogenase (NAD+): H7846_16445.

[Reaction sequence 3]
Step 1: L-Glutamate => N-Acetyl-L-glutamate. Acetyl-CoA + L-Glutamate <=> CoA + N-Acetyl-L-glutamate (R00259, EC 2.3.1.1). Catalysed by amino-acid N-acetyltransferase: H7846_11030; glutamate N-acetyltransferase / amino-acid N-acetyltransferase: argJ (H7846_10575).
Step 2: N-Acetyl-L-glutamate => N-Acetyl-L-glutamate 5-phosphate. ATP + N-Acetyl-L-glutamate <=> ADP + N-Acetyl-L-glutamate 5-phosphate (R02649, EC 2.7.2.8). Catalysed by acetylglutamate kinase: argB (H7846_11010).
Step 3: N-Acetyl-L-glutamate 5-phosphate => N-Acetyl-L-glutamate 5-semialdehyde. N-Acetyl-L-glutamate 5-semialdehyde + Orthophosphate + NADP+ <=> N-Acetyl-L-glutamate 5-phosphate + NADPH + H+ (R03443, EC 1.2.1.38). Catalysed by N-acetyl-gamma-glutamyl-phosphate reductase: argC (H7846_11005).
Step 4: N-Acetyl-L-glutamate 5-semialdehyde => N-Acetylornithine. N-Acetylornithine + 2-Oxoglutarate <=> N-Acetyl-L-glutamate 5-semialdehyde + L-Glutamate (R02283, EC 2.6.1.11). Catalysed by acetylornithine/N-succinyldiaminopimelate aminotransferase: H7846_11015.
Step 5: N-Acetylornithine => L-Ornithine. N-Acetylornithine + L-Glutamate <=> L-Ornithine + N-Acetyl-L-glutamate (R02282, EC 2.3.1.35). Catalysed by glutamate N-acetyltransferase / amino-acid N-acetyltransferase: argJ.

[Reaction sequence 4]
Step 1: 3-Methyl-2-oxobutanoic acid + Acetyl-CoA => alpha-Isopropylmalate. alpha-Isopropylmalate + CoA <=> Acetyl-CoA + 3-Methyl-2-oxobutanoic acid + H2O (R01213, EC 2.3.3.13). Catalysed by 2-isopropylmalate synthase: H7846_15150.
Step 2: alpha-Isopropylmalate => (2R,3S)-3-Isopropylmalate. alpha-Isopropylmalate <=> 2-Isopropylmaleate + H2O (R03968, EC 4.2.1.33). Catalysed by 3-isopropylmalate/(R)-2-methylmalate dehydratase large subunit: leuC (H7846_15170); 3-isopropylmalate/(R)-2-methylmalate dehydratase small subunit: leuD (H7846_15175). Then: (2R,3S)-3-Isopropylmalate <=> 2-Isopropylmaleate + H2O (R04001, EC 4.2.1.33). Catalysed by 3-isopropylmalate/(R)-2-methylmalate dehydratase large subunit: leuC; 3-isopropylmalate/(R)-2-methylmalate dehydratase small subunit: leuD.
Step 3: (2R,3S)-3-Isopropylmalate => 4-Methyl-2-oxopentanoate. (2R,3S)-3-Isopropylmalate + NAD+ <=> (2S)-2-Isopropyl-3-oxosuccinate + NADH + H+ (R04426, EC 1.1.1.85). Catalysed by 3-isopropylmalate dehydrogenase: leuB (H7846_02790), leuB (H7846_15155). Then: 4-Methyl-2-oxopentanoate + CO2 <=> (2S)-2-Isopropyl-3-oxosuccinate (R01652). Non-enzymatic.

[Reaction sequence 5 (genes listed for only part of it)]
Step 1: Pyruvate => (R)-2-Methylmalate. Reaction R07399. No gene is listed for this step.
Step 2: (R)-2-Methylmalate => 2-Methylmaleate. (R)-2-Methylmalate <=> 2-Methylmaleate + H2O (R03896, EC 4.2.1.35). Catalysed by 3-isopropylmalate/(R)-2-methylmalate dehydratase large subunit: leuC; 3-isopropylmalate/(R)-2-methylmalate dehydratase small subunit: leuD.
Step 3: 2-Methylmaleate => D-erythro-3-Methylmalate. 2-Methylmaleate + H2O <=> D-erythro-3-Methylmalate (R03898, EC 4.2.1.35). Catalysed by 3-isopropylmalate/(R)-2-methylmalate dehydratase large subunit: leuC; 3-isopropylmalate/(R)-2-methylmalate dehydratase small subunit: leuD.
Step 4: D-erythro-3-Methylmalate => 2-Oxobutanoate. 2-Oxobutanoate + CO2 + NADH + H+ <=> D-erythro-3-Methylmalate + NAD+ (R00994, EC 1.1.1.85). Catalysed by 3-isopropylmalate dehydrogenase: leuB.

[Further reactions]
* L-Aspartate => 4-Phospho-L-aspartate. ATP + L-Aspartate <=> ADP + 4-Phospho-L-aspartate (R00480, EC 2.7.2.4). Catalysed by aspartate kinase: lysC (H7846_16460).
* 4-Phospho-L-aspartate => L-Aspartate 4-semialdehyde. L-Aspartate 4-semialdehyde + Orthophosphate + NADP+ <=> 4-Phospho-L-aspartate + NADPH + H+ (R02291, EC 1.2.1.11). Catalysed by aspartate-semialdehyde dehydrogenase: asd (H7846_16455).
* Links 2-Oxoglutarate + L-Phenylalanine and L-Glutamate + Phenylpyruvate. L-Phenylalanine + 2-Oxoglutarate <=> Phenylpyruvate + L-Glutamate (R00694, EC 2.6.1.1). Catalysed by aspartate aminotransferase: H7846_04615.
* Links 2-Oxoglutarate + L-Tyrosine and L-Glutamate + 3-(4-Hydroxyphenyl)pyruvate. L-Tyrosine + 2-Oxoglutarate <=> 3-(4-Hydroxyphenyl)pyruvate + L-Glutamate (R00734, EC 2.6.1.1). Catalysed by aspartate aminotransferase: H7846_04615.
* 2-Oxoglutarate => Succinyl-CoA. 2-Oxoglutarate + CoA + NAD+ <=> Succinyl-CoA + CO2 + NADH + H+ (R08549, EC 1.2.1.105). Catalysed by 2-oxoglutarate dehydrogenase E1 component: H7846_06320; dihydrolipoyl dehydrogenase: lpdA (H7846_01285).
* 2-Oxoadipate => Glutaryl-CoA. 2-Oxoadipate + CoA + NAD+ <=> Glutaryl-CoA + CO2 + NADH + H+ (R01933, EC 1.2.1.-). Catalysed by dihydrolipoyl dehydrogenase: lpdA.
* Pyruvate => Acetyl-CoA. Pyruvate + CoA + NAD+ <=> Acetyl-CoA + CO2 + NADH + H+ (R00209, EC 1.2.1.104). Catalysed by pyruvate dehydrogenase E1 component: aceE (H7846_07545), aceE (H7846_10590); dihydrolipoyl dehydrogenase: lpdA; pyruvate dehydrogenase E2 component (dihydrolipoyllysine-residue acetyltransferase): sucB (H7846_01235).
* 3-Methyl-2-oxobutanoic acid => 2-Methylpropanoyl-CoA. 3-Methyl-2-oxobutanoic acid + CoA + NAD+ <=> 2-Methylpropanoyl-CoA + CO2 + NADH + H+ (R01210, EC 1.2.1.25). Catalysed by dihydrolipoyl dehydrogenase: lpdA; 2-oxoisovalerate dehydrogenase E1 component: H7846_09255, H7846_12375.
* 2-Oxobutanoate <=> (S)-2-Aminobutanoate. (S)-2-Aminobutanoate + 2-Oxoglutarate <=> 2-Oxobutanoate + L-Glutamate (R10991, EC 2.6.1.42). Catalysed by branched-chain amino acid aminotransferase: H7846_03740.
* (S)-3-Methyl-2-oxopentanoic acid => (S)-2-Methylbutanoyl-CoA. (S)-3-Methyl-2-oxopentanoic acid + CoA + NAD+ <=> (S)-2-Methylbutanoyl-CoA + CO2 + NADH + H+ (R03171, EC 1.2.1.25). Catalysed by dihydrolipoyl dehydrogenase: lpdA; 2-oxoisovalerate dehydrogenase E1 component: H7846_09255, H7846_12375.
* Oxaloacetate <=> L-Aspartate. L-Aspartate + 2-Oxoglutarate <=> Oxaloacetate + L-Glutamate (R00355, EC 2.6.1.1). Catalysed by aspartate aminotransferase: H7846_04615.
* alpha-Isopropylmalate => (2R,3S)-3-Isopropylmalate. (2R,3S)-3-Isopropylmalate <=> alpha-Isopropylmalate (R10170, EC 4.2.1.33). Catalysed by 3-isopropylmalate/(R)-2-methylmalate dehydratase large subunit: leuC; 3-isopropylmalate/(R)-2-methylmalate dehydratase small subunit: leuD.
* (2R,3S)-3-Isopropylmalate => 4-Methyl-2-oxopentanoate. (2R,3S)-3-Isopropylmalate + NAD+ <=> 4-Methyl-2-oxopentanoate + CO2 + NADH + H+ (R10052, EC 1.1.1.85). Catalysed by 3-isopropylmalate dehydrogenase: leuB.
* 4-Methyl-2-oxopentanoate <=> L-Leucine. L-Leucine + 2-Oxoglutarate <=> 4-Methyl-2-oxopentanoate + L-Glutamate (R01090, EC 2.6.1.42). Catalysed by branched-chain amino acid aminotransferase: H7846_03740.
* 4-Methyl-2-oxopentanoate => 3-Methylbutanoyl-CoA. 4-Methyl-2-oxopentanoate + CoA + NAD+ <=> 3-Methylbutanoyl-CoA + CO2 + NADH + H+ (R01651, EC 1.2.1.25). Catalysed by dihydrolipoyl dehydrogenase: lpdA; 2-oxoisovalerate dehydrogenase E1 component: H7846_09255, H7846_12375.
* 2-(2'-Methylthio)ethylmalic acid <=> 3-(2'-Methylthio)ethylmalic acid (R08620, EC 4.2.1.170). Catalysed by 3-isopropylmalate/(R)-2-methylmalate dehydratase large subunit: leuC.
* Links 2-Oxo-5-methylthiopentanoic acid and Homomethionine. 2-Oxo-5-methylthiopentanoic acid + L-Amino acid <=> Homomethionine + 2-Oxo acid (R08622, EC 2.6.1.-). Catalysed by branched-chain amino acid aminotransferase: H7846_03740.
* 2-(3'-Methylthio)propylmalic acid <=> 3-(3'-Methylthio)propylmalic acid (R08624, EC 4.2.1.170). Catalysed by 3-isopropylmalate/(R)-2-methylmalate dehydratase large subunit: leuC.
* Links 2-Oxo-6-methylthiohexanoic acid and Dihomomethionine. 2-Oxo-6-methylthiohexanoic acid + L-Amino acid <=> Dihomomethionine + 2-Oxo acid (R08626, EC 2.6.1.-). Catalysed by branched-chain amino acid aminotransferase: H7846_03740.
* 2-(4'-Methylthio)butylmalic acid <=> 3-(4'-Methylthio)butylmalic acid (R08628, EC 4.2.1.170). Catalysed by 3-isopropylmalate/(R)-2-methylmalate dehydratase large subunit: leuC.
* 2-(5'-Methylthio)pentylmalic acid <=> 3-(5'-Methylthio)pentylmalic acid (R08634, EC 4.2.1.170). Catalysed by 3-isopropylmalate/(R)-2-methylmalate dehydratase large subunit: leuC.
* 2-(6'-Methylthio)hexylmalic acid <=> 3-(6'-Methylthio)hexylmalic acid (R08641, EC 4.2.1.170). Catalysed by 3-isopropylmalate/(R)-2-methylmalate dehydratase large subunit: leuC.
* 2-(7'-Methylthio)heptylmalic acid <=> 3-(7'-Methylthio)heptylmalic acid (R08645, EC 4.2.1.170). Catalysed by 3-isopropylmalate/(R)-2-methylmalate dehydratase large subunit: leuC.

Name of this pathway: 2-Oxocarboxylic acid metabolism - Edaphobacter albus
KEGG pathway edg01210
Class: Pathway map

[Modules complete in this genome]
* Valine/isoleucine biosynthesis, pyruvate => valine / 2-oxobutanoate => isoleucine (M00019)
* Ornithine biosynthesis, glutamate => ornithine (M00028)
* Citrate cycle, first carbon oxidation, oxaloacetate => 2-oxoglutarate (M00010)
* Leucine biosynthesis, 2-oxoisovalerate => 2-oxoisocaproate (M00432)
* Pyruvate oxidation, pyruvate => acetyl-CoA (M00307)
